A KEGG organism pathway
Organism: Dyadobacter pollutisoli (Prokaryotes > Bacteria > Bacteroidota > Dyadobacter)
Genes are placed on KEGG's reference pathway by orthology. The organism may not use every step.

[Reaction sequence 1]
(1) Acetyl-[acyl-carrier protein] + Malonyl-[acyl-carrier protein] => Acetoacetyl-[acp]. Acetyl-[acyl-carrier protein] + Malonyl-[acyl-carrier protein] <=> Acetoacetyl-[acp] + CO2 + Acyl-carrier protein (R04355, EC 2.3.1.179, 2.3.1.41). Catalysed by 3-oxoacyl-[acyl-carrier-protein] synthase I: ON006_02860, ON006_14190, ON006_14205, ON006_14230; 3-oxoacyl-[acyl-carrier-protein] synthase II: fabF (ON006_25730), fabF (ON006_31150).
(2) Acetoacetyl-[acp] => (3R)-3-Hydroxybutanoyl-[acyl-carrier protein]. (3R)-3-Hydroxybutanoyl-[acyl-carrier protein] + NADP+ <=> Acetoacetyl-[acp] + NADPH + H+ (R04533, EC 1.1.1.100). Catalysed by 3-oxoacyl-[acyl-carrier protein] reductase: fabG (ON006_14235), fabG (ON006_17200), ON006_20920, ON006_29445.
(3) (3R)-3-Hydroxybutanoyl-[acyl-carrier protein] => But-2-enoyl-[acyl-carrier protein]. (3R)-3-Hydroxybutanoyl-[acyl-carrier protein] <=> But-2-enoyl-[acyl-carrier protein] + H2O (R04428, EC 4.2.1.59). Catalysed by 3-hydroxyacyl-[acyl-carrier-protein] dehydratase: ON006_14170; UDP-3-O-[3-hydroxymyristoyl] N-acetylglucosamine deacetylase / 3-hydroxyacyl-[acyl-carrier-protein] dehydratase: ON006_20205.
(4) But-2-enoyl-[acyl-carrier protein] => Butyryl-[acp]. Butyryl-[acp] + NAD+ <=> But-2-enoyl-[acyl-carrier protein] + NADH + H+ (R04429, EC 1.3.1.9). Catalysed by enoyl-[acyl-carrier protein] reductase I: ON006_24230. Alternatively: Butyryl-[acp] + NADP+ <=> But-2-enoyl-[acyl-carrier protein] + NADPH + H+ (R04430, EC 1.3.1.10). Catalysed by enoyl-[acyl-carrier protein] reductase I: ON006_24230.
(5) Butyryl-[acp] + Malonyl-[acyl-carrier protein] => 3-Oxohexanoyl-[acp]. Butyryl-[acp] + Malonyl-[acyl-carrier protein] <=> 3-Oxohexanoyl-[acp] + CO2 + Acyl-carrier protein (R04952, EC 2.3.1.179, 2.3.1.41). Catalysed by 3-oxoacyl-[acyl-carrier-protein] synthase I: ON006_02860, ON006_14190, ON006_14205, ON006_14230; 3-oxoacyl-[acyl-carrier-protein] synthase II: fabF.
(6) 3-Oxohexanoyl-[acp] => (3R)-3-Hydroxyhexanoyl-[acyl-carrier protein]. (3R)-3-Hydroxyhexanoyl-[acyl-carrier protein] + NADP+ <=> 3-Oxohexanoyl-[acp] + NADPH + H+ (R04953, EC 1.1.1.100). Catalysed by 3-oxoacyl-[acyl-carrier protein] reductase: fabG, ON006_20920, ON006_29445.
(7) (3R)-3-Hydroxyhexanoyl-[acyl-carrier protein] => trans-Hex-2-enoyl-[acp]. (3R)-3-Hydroxyhexanoyl-[acyl-carrier protein] <=> trans-Hex-2-enoyl-[acp] + H2O (R04954, EC 4.2.1.59). Catalysed by 3-hydroxyacyl-[acyl-carrier-protein] dehydratase: ON006_14170; UDP-3-O-[3-hydroxymyristoyl] N-acetylglucosamine deacetylase / 3-hydroxyacyl-[acyl-carrier-protein] dehydratase: ON006_20205.
(8) trans-Hex-2-enoyl-[acp] => Hexanoyl-[acp]. Hexanoyl-[acp] + NAD+ <=> trans-Hex-2-enoyl-[acp] + NADH + H+ (R04955, EC 1.3.1.9). Catalysed by enoyl-[acyl-carrier protein] reductase I: ON006_24230. Alternatively: Hexanoyl-[acp] + NADP+ <=> trans-Hex-2-enoyl-[acp] + NADPH + H+ (R04956, EC 1.3.1.10). Catalysed by enoyl-[acyl-carrier protein] reductase I: ON006_24230.
(9) Hexanoyl-[acp] + Malonyl-[acyl-carrier protein] => 3-Oxooctanoyl-[acp]. Hexanoyl-[acp] + Malonyl-[acyl-carrier protein] <=> 3-Oxooctanoyl-[acp] + CO2 + Acyl-carrier protein (R04957, EC 2.3.1.179, 2.3.1.41). Catalysed by 3-oxoacyl-[acyl-carrier-protein] synthase I: ON006_02860, ON006_14190, ON006_14205, ON006_14230; 3-oxoacyl-[acyl-carrier-protein] synthase II: fabF.
(10) 3-Oxooctanoyl-[acp] => (3R)-3-Hydroxyoctanoyl-[acyl-carrier protein]. (3R)-3-Hydroxyoctanoyl-[acyl-carrier protein] + NADP+ <=> 3-Oxooctanoyl-[acp] + NADPH + H+ (R04536, EC 1.1.1.100). Catalysed by 3-oxoacyl-[acyl-carrier protein] reductase: fabG, ON006_20920, ON006_29445.
(11) (3R)-3-Hydroxyoctanoyl-[acyl-carrier protein] => trans-Oct-2-enoyl-[acp]. (3R)-3-Hydroxyoctanoyl-[acyl-carrier protein] <=> trans-Oct-2-enoyl-[acp] + H2O (R04537, EC 4.2.1.59). Catalysed by 3-hydroxyacyl-[acyl-carrier-protein] dehydratase: ON006_14170; UDP-3-O-[3-hydroxymyristoyl] N-acetylglucosamine deacetylase / 3-hydroxyacyl-[acyl-carrier-protein] dehydratase: ON006_20205.
(12) trans-Oct-2-enoyl-[acp] => Octanoyl-[acp]. Octanoyl-[acp] + NAD+ <=> trans-Oct-2-enoyl-[acp] + NADH + H+ (R04958, EC 1.3.1.9). Catalysed by enoyl-[acyl-carrier protein] reductase I: ON006_24230. Alternatively: Octanoyl-[acp] + NADP+ <=> trans-Oct-2-enoyl-[acp] + NADPH + H+ (R04959, EC 1.3.1.10). Catalysed by enoyl-[acyl-carrier protein] reductase I: ON006_24230.
(13) Octanoyl-[acp] + Malonyl-[acyl-carrier protein] => 3-Oxodecanoyl-[acp]. Octanoyl-[acp] + Malonyl-[acyl-carrier protein] <=> 3-Oxodecanoyl-[acp] + CO2 + Acyl-carrier protein (R04960, EC 2.3.1.179, 2.3.1.41). Catalysed by 3-oxoacyl-[acyl-carrier-protein] synthase I: ON006_02860, ON006_14190, ON006_14205, ON006_14230; 3-oxoacyl-[acyl-carrier-protein] synthase II: fabF.
(14) 3-Oxodecanoyl-[acp] => (3R)-3-Hydroxydecanoyl-[acyl-carrier protein]. (3R)-3-Hydroxydecanoyl-[acyl-carrier protein] + NADP+ <=> 3-Oxodecanoyl-[acp] + NADPH (R04534, EC 1.1.1.100). Catalysed by 3-oxoacyl-[acyl-carrier protein] reductase: fabG, ON006_20920, ON006_29445.
(15) (3R)-3-Hydroxydecanoyl-[acyl-carrier protein] => trans-Dec-2-enoyl-[acp]. (3R)-3-Hydroxydecanoyl-[acyl-carrier protein] <=> trans-Dec-2-enoyl-[acp] + H2O (R04535, EC 4.2.1.59). Catalysed by 3-hydroxyacyl-[acyl-carrier-protein] dehydratase: ON006_14170; UDP-3-O-[3-hydroxymyristoyl] N-acetylglucosamine deacetylase / 3-hydroxyacyl-[acyl-carrier-protein] dehydratase: ON006_20205.
(16) trans-Dec-2-enoyl-[acp] => Decanoyl-[acp]. Decanoyl-[acp] + NAD+ <=> trans-Dec-2-enoyl-[acp] + NADH + H+ (R04961, EC 1.3.1.9). Catalysed by enoyl-[acyl-carrier protein] reductase I: ON006_24230. Alternatively: Decanoyl-[acp] + NADP+ <=> trans-Dec-2-enoyl-[acp] + NADPH + H+ (R04962, EC 1.3.1.10). Catalysed by enoyl-[acyl-carrier protein] reductase I: ON006_24230.
(17) Decanoyl-[acp] + Malonyl-[acyl-carrier protein] => 3-Oxododecanoyl-[acp]. Decanoyl-[acp] + Malonyl-[acyl-carrier protein] <=> 3-Oxododecanoyl-[acp] + CO2 + Acyl-carrier protein (R04963, EC 2.3.1.179, 2.3.1.41). Catalysed by 3-oxoacyl-[acyl-carrier-protein] synthase I: ON006_02860, ON006_14190, ON006_14205, ON006_14230; 3-oxoacyl-[acyl-carrier-protein] synthase II: fabF.
(18) 3-Oxododecanoyl-[acp] => (3R)-3-Hydroxydodecanoyl-[acyl-carrier protein]. (3R)-3-Hydroxydodecanoyl-[acyl-carrier protein] + NADP+ <=> 3-Oxododecanoyl-[acp] + NADPH + H+ (R04964, EC 1.1.1.100). Catalysed by 3-oxoacyl-[acyl-carrier protein] reductase: fabG, ON006_20920, ON006_29445.
(19) (3R)-3-Hydroxydodecanoyl-[acyl-carrier protein] => trans-Dodec-2-enoyl-[acp]. (3R)-3-Hydroxydodecanoyl-[acyl-carrier protein] <=> trans-Dodec-2-enoyl-[acp] + H2O (R04965, EC 4.2.1.59). Catalysed by 3-hydroxyacyl-[acyl-carrier-protein] dehydratase: ON006_14170; UDP-3-O-[3-hydroxymyristoyl] N-acetylglucosamine deacetylase / 3-hydroxyacyl-[acyl-carrier-protein] dehydratase: ON006_20205.
(20) trans-Dodec-2-enoyl-[acp] => Dodecanoyl-[acyl-carrier protein]. Dodecanoyl-[acyl-carrier protein] + NAD+ <=> trans-Dodec-2-enoyl-[acp] + NADH + H+ (R04724, EC 1.3.1.9). Catalysed by enoyl-[acyl-carrier protein] reductase I: ON006_24230. Alternatively: Dodecanoyl-[acyl-carrier protein] + NADP+ <=> trans-Dodec-2-enoyl-[acp] + NADPH + H+ (R04725, EC 1.3.1.10). Catalysed by enoyl-[acyl-carrier protein] reductase I: ON006_24230.
(21) Dodecanoyl-[acyl-carrier protein] + Malonyl-[acyl-carrier protein] => 3-Oxotetradecanoyl-[acp]. Dodecanoyl-[acyl-carrier protein] + Malonyl-[acyl-carrier protein] <=> 3-Oxotetradecanoyl-[acp] + CO2 + Acyl-carrier protein (R04726, EC 2.3.1.179, 2.3.1.41). Catalysed by 3-oxoacyl-[acyl-carrier-protein] synthase I: ON006_02860, ON006_14190, ON006_14205, ON006_14230; 3-oxoacyl-[acyl-carrier-protein] synthase II: fabF.
(22) 3-Oxotetradecanoyl-[acp] => (3R)-3-Hydroxytetradecanoyl-[acyl-carrier protein]. (3R)-3-Hydroxytetradecanoyl-[acyl-carrier protein] + NADP+ <=> 3-Oxotetradecanoyl-[acp] + NADPH + H+ (R04566, EC 1.1.1.100). Catalysed by 3-oxoacyl-[acyl-carrier protein] reductase: fabG, ON006_20920, ON006_29445.
(23) (3R)-3-Hydroxytetradecanoyl-[acyl-carrier protein] => trans-Tetradec-2-enoyl-[acp]. (3R)-3-Hydroxytetradecanoyl-[acyl-carrier protein] <=> trans-Tetradec-2-enoyl-[acp] + H2O (R04568, EC 4.2.1.59). Catalysed by 3-hydroxyacyl-[acyl-carrier-protein] dehydratase: ON006_14170; UDP-3-O-[3-hydroxymyristoyl] N-acetylglucosamine deacetylase / 3-hydroxyacyl-[acyl-carrier-protein] dehydratase: ON006_20205.
(24) trans-Tetradec-2-enoyl-[acp] => Tetradecanoyl-[acp]. Tetradecanoyl-[acp] + NAD+ <=> trans-Tetradec-2-enoyl-[acp] + NADH + H+ (R04966, EC 1.3.1.9). Catalysed by enoyl-[acyl-carrier protein] reductase I: ON006_24230. Alternatively: Tetradecanoyl-[acp] + NADP+ <=> trans-Tetradec-2-enoyl-[acp] + NADPH + H+ (R04967, EC 1.3.1.10). Catalysed by enoyl-[acyl-carrier protein] reductase I: ON006_24230.
(25) Tetradecanoyl-[acp] + Malonyl-[acyl-carrier protein] => 3-Oxohexadecanoyl-[acp]. Tetradecanoyl-[acp] + Malonyl-[acyl-carrier protein] <=> 3-Oxohexadecanoyl-[acp] + CO2 + Acyl-carrier protein (R04968, EC 2.3.1.179, 2.3.1.41). Catalysed by 3-oxoacyl-[acyl-carrier-protein] synthase I: ON006_02860, ON006_14190, ON006_14205, ON006_14230; 3-oxoacyl-[acyl-carrier-protein] synthase II: fabF.
(26) 3-Oxohexadecanoyl-[acp] => (3R)-3-Hydroxypalmitoyl-[acyl-carrier protein]. (3R)-3-Hydroxypalmitoyl-[acyl-carrier protein] + NADP+ <=> 3-Oxohexadecanoyl-[acp] + NADPH + H+ (R04543, EC 1.1.1.100). Catalysed by 3-oxoacyl-[acyl-carrier protein] reductase: fabG, ON006_20920, ON006_29445.
(27) (3R)-3-Hydroxypalmitoyl-[acyl-carrier protein] => trans-Hexadec-2-enoyl-[acp]. (3R)-3-Hydroxypalmitoyl-[acyl-carrier protein] <=> trans-Hexadec-2-enoyl-[acp] + H2O (R04544, EC 4.2.1.59). Catalysed by 3-hydroxyacyl-[acyl-carrier-protein] dehydratase: ON006_14170; UDP-3-O-[3-hydroxymyristoyl] N-acetylglucosamine deacetylase / 3-hydroxyacyl-[acyl-carrier-protein] dehydratase: ON006_20205.
(28) trans-Hexadec-2-enoyl-[acp] => Hexadecanoyl-[acp]. Hexadecanoyl-[acp] + NAD+ <=> trans-Hexadec-2-enoyl-[acp] + NADH + H+ (R04969, EC 1.3.1.9). Catalysed by enoyl-[acyl-carrier protein] reductase I: ON006_24230. Alternatively: Hexadecanoyl-[acp] + NADP+ <=> trans-Hexadec-2-enoyl-[acp] + NADPH + H+ (R04970, EC 1.3.1.10). Catalysed by enoyl-[acyl-carrier protein] reductase I: ON006_24230.

[Reaction sequence 2 (genes listed for only part of it)]
(1) Acetyl-CoA => Malonyl-CoA. ATP + Acetyl-CoA + HCO3- <=> ADP + Orthophosphate + Malonyl-CoA (R00742, EC 6.4.1.2). Catalysed by acetyl-CoA carboxylase, biotin carboxylase subunit: accC (ON006_26995); acetyl-CoA carboxylase carboxyl transferase subunit alpha: ON006_01885; acetyl-CoA carboxylase carboxyl transferase subunit beta: accD (ON006_23325); acetyl-CoA carboxylase biotin carboxyl carrier protein: accB (ON006_27000).
(2) Malonyl-CoA => Malonyl-[acyl-carrier protein]. Malonyl-CoA + Acyl-carrier protein <=> CoA + Malonyl-[acyl-carrier protein] (R01626, EC 2.3.1.39). Catalysed by [acyl-carrier-protein] S-malonyltransferase: fabD (ON006_26010).
(3) From the substrate of step 1: Acetyl-CoA => Acetyl-[acyl-carrier protein]. Reaction R01624. No gene is listed for this step.
(4) Acetyl-[acyl-carrier protein] + Malonyl-[acyl-carrier protein] => Acetoacetyl-[acp]. Reaction R04355 (ON006_02860, ON006_14190, ON006_14205, ON006_14230, fabF), as in step 1 of reaction sequence 1.
  Alternative to steps 3-4: Acetyl-CoA + Malonyl-[acyl-carrier protein] => Acetoacetyl-[acp]. Acetyl-CoA + Malonyl-[acyl-carrier protein] <=> Acetoacetyl-[acp] + CoA + CO2 (R10707, EC 2.3.1.180). Catalysed by 3-oxoacyl-[acyl-carrier-protein] synthase III: ON006_02830, ON006_18260, ON006_25915, ON006_27010.

[Further reactions]
  (S)-3-Hydroxyhexadecanoyl-CoA <=> 3-Oxopalmitoyl-CoA. (S)-3-Hydroxyhexadecanoyl-CoA + NAD+ <=> 3-Oxopalmitoyl-CoA + NADH + H+ (R04737, EC 1.1.1.35). Catalysed by 3-hydroxyacyl-CoA dehydrogenase: ON006_24130.
  3-Oxopalmitoyl-CoA <=> Tetradecanoyl-CoA + Acetyl-CoA. Tetradecanoyl-CoA + Acetyl-CoA <=> CoA + 3-Oxopalmitoyl-CoA (R03991, EC 2.3.1.16). Catalysed by acetyl-CoA acyltransferase: ON006_23980.
  (S)-3-Hydroxytetradecanoyl-CoA <=> 3-Oxotetradecanoyl-CoA. (S)-3-Hydroxytetradecanoyl-CoA + NAD+ <=> 3-Oxotetradecanoyl-CoA + NADH (R04739, EC 1.1.1.35). Catalysed by 3-hydroxyacyl-CoA dehydrogenase: ON006_24130.
  3-Oxotetradecanoyl-CoA <=> Lauroyl-CoA + Acetyl-CoA. Lauroyl-CoA + Acetyl-CoA <=> CoA + 3-Oxotetradecanoyl-CoA (R03858, EC 2.3.1.16). Catalysed by acetyl-CoA acyltransferase: ON006_23980.
  (S)-3-Hydroxydodecanoyl-CoA <=> 3-Oxododecanoyl-CoA. (S)-3-Hydroxydodecanoyl-CoA + NAD+ <=> 3-Oxododecanoyl-CoA + NADH + H+ (R04741, EC 1.1.1.35). Catalysed by 3-hydroxyacyl-CoA dehydrogenase: ON006_24130.
  3-Oxododecanoyl-CoA <=> Decanoyl-CoA + Acetyl-CoA. Decanoyl-CoA + Acetyl-CoA <=> CoA + 3-Oxododecanoyl-CoA (R04742, EC 2.3.1.16). Catalysed by acetyl-CoA acyltransferase: ON006_23980.
  (S)-Hydroxydecanoyl-CoA <=> 3-Oxodecanoyl-CoA. (S)-Hydroxydecanoyl-CoA + NAD+ <=> 3-Oxodecanoyl-CoA + NADH + H+ (R04743, EC 1.1.1.35). Catalysed by 3-hydroxyacyl-CoA dehydrogenase: ON006_24130.
  3-Oxodecanoyl-CoA <=> Octanoyl-CoA + Acetyl-CoA. Octanoyl-CoA + Acetyl-CoA <=> CoA + 3-Oxodecanoyl-CoA (R03778, EC 2.3.1.16). Catalysed by acetyl-CoA acyltransferase: ON006_23980.
  (S)-3-Hydroxyoctanoyl-CoA <=> 3-Oxooctanoyl-CoA. (S)-3-Hydroxyoctanoyl-CoA + NAD+ <=> 3-Oxooctanoyl-CoA + NADH + H+ (R04745, EC 1.1.1.35). Catalysed by 3-hydroxyacyl-CoA dehydrogenase: ON006_24130.
  3-Oxooctanoyl-CoA <=> Hexanoyl-CoA + Acetyl-CoA. Hexanoyl-CoA + Acetyl-CoA <=> CoA + 3-Oxooctanoyl-CoA (R04747, EC 2.3.1.16). Catalysed by acetyl-CoA acyltransferase: ON006_23980.
  Hexanoyl-CoA => trans-Hex-2-enoyl-CoA. Hexanoyl-CoA + FAD <=> trans-Hex-2-enoyl-CoA + FADH2 (R04751, EC 1.3.8.1). Catalysed by butyryl-CoA dehydrogenase: ON006_20135.
  (S)-Hydroxyhexanoyl-CoA <=> 3-Oxohexanoyl-CoA. (S)-Hydroxyhexanoyl-CoA + NAD+ <=> 3-Oxohexanoyl-CoA + NADH + H+ (R04748, EC 1.1.1.35). Catalysed by 3-hydroxyacyl-CoA dehydrogenase: ON006_24130.
  3-Oxohexanoyl-CoA <=> Butanoyl-CoA + Acetyl-CoA. Acetyl-CoA + Butanoyl-CoA <=> CoA + 3-Oxohexanoyl-CoA (R01177, EC 2.3.1.16, 2.3.1.9). Catalysed by acetyl-CoA C-acetyltransferase: ON006_16350; acetyl-CoA acyltransferase: ON006_23980.
  Butanoyl-CoA <=> Crotonoyl-CoA. Butanoyl-CoA + FAD <=> FADH2 + Crotonoyl-CoA (R01175, EC 1.3.8.1). Catalysed by butyryl-CoA dehydrogenase: ON006_20135.
  (S)-3-Hydroxybutanoyl-CoA <=> Acetoacetyl-CoA. (S)-3-Hydroxybutanoyl-CoA + NAD+ <=> Acetoacetyl-CoA + NADH + H+ (R01975, EC 1.1.1.35). Catalysed by 3-hydroxyacyl-CoA dehydrogenase: ON006_24130.
  Acetoacetyl-CoA <=> Acetyl-CoA. 2 Acetyl-CoA <=> CoA + Acetoacetyl-CoA (R00238, EC 2.3.1.16, 2.3.1.9). Catalysed by acetyl-CoA C-acetyltransferase: ON006_16350; acetyl-CoA acyltransferase: ON006_23980.
  Hexadecanoic acid => Palmitoyl-CoA. ATP + Hexadecanoic acid + CoA <=> AMP + Palmitoyl-CoA + Diphosphate (R01280, EC 6.2.1.3). Catalysed by long-chain-fatty-acid---CoA ligase: ON006_21920.
  Hexadecanoyl-[acp] => 3-Oxostearoyl-[acp]. Hexadecanoyl-[acp] + Malonyl-[acyl-carrier protein] <=> 3-Oxostearoyl-[acp] + Acyl-carrier protein + CO2 (R07762, EC 2.3.1.179, 2.3.1.41). Catalysed by 3-oxoacyl-[acyl-carrier-protein] synthase I: ON006_02860, ON006_14190, ON006_14205, ON006_14230; 3-oxoacyl-[acyl-carrier-protein] synthase II: fabF.
  3-Oxostearoyl-[acp] => (3R)-3-Hydroxyoctadecanoyl-[acyl-carrier protein]. 3-Oxostearoyl-[acp] + NADPH + H+ <=> (3R)-3-Hydroxyoctadecanoyl-[acyl-carrier protein] + NADP+ (R07763, EC 1.1.1.100). Catalysed by 3-oxoacyl-[acyl-carrier protein] reductase: fabG, ON006_20920, ON006_29445.
  (3R)-3-Hydroxyoctadecanoyl-[acyl-carrier protein] => (2E)-Octadecenoyl-[acp]. (3R)-3-Hydroxyoctadecanoyl-[acyl-carrier protein] <=> (2E)-Octadecenoyl-[acp] + H2O (R07764, EC 2.3.1.-, 4.2.1.-). Catalysed by 3-hydroxyacyl-[acyl-carrier-protein] dehydratase: ON006_14170.
  (2E)-Octadecenoyl-[acp] => Octadecanoyl-[acyl-carrier protein]. (2E)-Octadecenoyl-[acp] + NADH + H+ <=> Octadecanoyl-[acyl-carrier protein] + NAD+ (R07765, EC 1.3.1.9). Catalysed by enoyl-[acyl-carrier protein] reductase I: ON006_24230.
  Links Octadecanoyl-[acyl-carrier protein] and Oleoyl-[acyl-carrier protein]. Octadecanoyl-[acyl-carrier protein] + 2 Reduced ferredoxin + Oxygen + 2 H+ <=> Oleoyl-[acyl-carrier protein] + 2 Oxidized ferredoxin + 2 H2O (R03370, EC 1.14.19.2). Catalysed by acyl-[acyl-carrier protein] desaturase: ON006_02290.
  Links Stearoyl-CoA and Oleoyl-CoA. Stearoyl-CoA + 2 Ferrocytochrome b5 + Oxygen + 2 H+ <=> Oleoyl-CoA + 2 Ferricytochrome b5 + 2 H2O (R02222, EC 1.14.19.1). Catalysed by stearoyl-CoA desaturase (Delta-9 desaturase): ON006_08115.

Name of this pathway: Fatty acid metabolism - Dyadobacter pollutisoli
KEGG pathway dpf01212
Class: Pathway map

[Modules complete in this genome]
  beta-Oxidation, acyl-CoA synthesis (M00086)
  Fatty acid biosynthesis, initiation (M00082)
  Fatty acid biosynthesis, elongation (M00083)
